Glycolysis / Gluconeogenesis in Lactobacillus acidophilus CFH
Subsystem of Lactobacillus acidophilus CFH (Tjmoutinho/Lactobacillus), a genome-scale metabolic model of Lactobacillus acidophilus CFH. It holds 13 reactions and 17 genes.
The model file names no subsystems; reactions are grouped by the subsystem or pathway that their identifiers have in BiGG, VMH, KEGG or MetaCyc, so a group may be only a fragment of its pathway.

- ATP + Oxaloacetate → ADP + CO2 + Phosphoenolpyruvate in the cytosol. ATP:oxaloacetate carboxy-lyase (transphosphorylating;phosphoenolpyruvate-forming) (EC 4.1.1.49), encoded by 1421011_._3_._peg_._818.
- Oxaloacetate + ITP ⇌ CO2 + Phosphoenolpyruvate + IDP in the cytosol. ITP:oxaloacetate carboxy-lyase (adding ITP; phosphoenolpyruvate-forming) (EC 4.1.1.32), encoded by 1421011_._3_._peg_._680.
- H2O + Salicin-6P → beta-D-Glucose 6-phosphate + Saligenin in the cytosol. Salicin 6-phosphate glucohydrolase (EC 3.2.1.86), encoded by (1421011_._3_._peg_._192 or 1421011_._3_._peg_._562 or 1421011_._3_._peg_._667 or 1421011_._3_._peg_._714) or (1421011_._3_._peg_._192 or 1421011_._3_._peg_._562 or 1421011_._3_._peg_._667 or 1421011_._3_._peg_._714).
- NAD + Phosphate + Glyceraldehyde3-phosphate ⇌ NADH + H+ + 1,3-Bisphospho-D-glycerate in the cytosol. D-Glyceraldehyde-3-phosphate:NAD+ oxidoreductase(phosphorylating) (EC 1.2.1.12, 1.2.1.59), encoded by 1421011_._3_._peg_._336.
- ATP + 3-Phosphoglycerate ⇌ ADP + 1,3-Bisphospho-D-glycerate in the cytosol. ATP:3-phospho-D-glycerate 1-phosphotransferase (EC 2.7.2.3), encoded by 1421011_._3_._peg_._334.
- Oxaloacetate + GTP → CO2 + GDP + Phosphoenolpyruvate in the cytosol. GTP:oxaloacetate carboxy-lyase (adding GTP;phosphoenolpyruvate-forming) (EC 4.1.1.32), encoded by 1421011_._3_._peg_._680.
- NAD + L-Lactate ⇌ NADH + Pyruvate + H+ in the cytosol. (S)-Lactate:NAD+ oxidoreductase (EC 1.1.1.27), encoded by (1421011_._3_._peg_._763 or 1421011_._3_._peg_._861) or (1421011_._3_._peg_._763 or 1421011_._3_._peg_._861).
- Glyceraldehyde3-phosphate ⇌ Glycerone-phosphate in the cytosol. D-glyceraldehyde-3-phosphate aldose-ketose-isomerase (EC 5.3.1.1), encoded by 1421011_._3_._peg_._333.
- H2O + Arbutin-6P → Quinol + beta-D-Glucose 6-phosphate in the cytosol. Arbutin 6-phosphate glucohydrolase (EC 3.2.1.86), encoded by (1421011_._3_._peg_._192 or 1421011_._3_._peg_._562 or 1421011_._3_._peg_._667 or 1421011_._3_._peg_._714) or (1421011_._3_._peg_._192 or 1421011_._3_._peg_._562 or 1421011_._3_._peg_._667 or 1421011_._3_._peg_._714).
- 2-Phospho-D-glycerate ⇌ 3-Phosphoglycerate in the cytosol. 2-Phospho-D-glycerate 2,3-phosphomutase (EC 5.4.2.1, 5.4.2.11, 5.4.2.12), encoded by 1421011_._3_._peg_._462 or 1421011_._3_._peg_._983.
- NAD + Ethanol ⇌ NADH + H+ + Acetaldehyde in the cytosol. Ethanol:NAD+ oxidoreductase (EC 1.1.1.1, 1.1.1.71), encoded by (1421011_._3_._peg_._655 or 1421011_._3_._peg_._719) or (1421011_._3_._peg_._655 or 1421011_._3_._peg_._719).
- Glucose-1-phosphate ⇌ D-glucose-6-phosphate in the cytosol. alpha-D-Glucose 1-phosphate 1,6-phosphomutase (EC 5.4.2.2, 5.4.2.5), encoded by 1421011_._3_._peg_._309.
- D-Glucose ⇌ beta-D-Glucose in the cytosol. D-glucose 1-epimerase (EC 5.1.3.3), encoded by 1421011_._3_._peg_._63.